Organism: Homo sapiens
Category: Metabolite Pathway / Metabolic

Reactions and transport:
1. NADH + Dihydroxyacetone phosphate + Hydrogen Ion => NAD + Glycerol 3-phosphate; catalyst: Glycerol-3-phosphate dehydrogenase [NAD(+)], cytoplasmic (GPD1)
2. Isoheneicosanoyl-CoA + Glycerol 3-phosphate => Coenzyme A + LPA(i-21:0/0:0); catalyst: Glycerol-3-phosphate acyltransferase 1, mitochondrial (GPAM)
3. Stearoyl-CoA + LPA(i-21:0/0:0) => Coenzyme A + PA(i-21:0/18:0); catalyst: 1-acyl-sn-glycerol-3-phosphate acyltransferase alpha (AGPAT1)
4. Water + PA(i-21:0/18:0) => DG(i-21:0/18:0/0:0) + Phosphate; catalyst: Phosphatidate phosphatase LPIN1 (LPIN1)
5. DG(i-21:0/18:0/0:0) + Isotridecanoyl-CoA => Coenzyme A + TG(i-21:0/18:0/i-13:0); catalyst: Diacylglycerol O-acyltransferase 1 (DGAT1)

Linked pathways:
Glycolysis via Dihydroxyacetone phosphate

Proteins:
Glycerol-3-phosphate acyltransferase 1, mitochondrial (GPAM, Q9HCL2); Glycerol-3-phosphate dehydrogenase [NAD(+)], cytoplasmic (GPD1, P21695); 1-acyl-sn-glycerol-3-phosphate acyltransferase alpha (AGPAT1, Q99943); Diacylglycerol O-acyltransferase 1 (DGAT1, O75907); Phosphatidate phosphatase LPIN1 (LPIN1, Q14693)

Metabolites:
Coenzyme A; DG(i-21:0/18:0/0:0); Dihydroxyacetone phosphate; Glycerol 3-phosphate; Hydrogen Ion; Isoheneicosanoyl-CoA; Isotridecanoyl-CoA; LPA(i-21:0/0:0); NAD; NADH; PA(i-21:0/18:0); Phosphate; Stearoyl-CoA; TG(i-21:0/18:0/i-13:0); Water

Description:
A triglyceride (TG, triacylglycerol, TAG, or triacylglyceride) is an ester derived from glycerol and three fatty acids. Triglycerides are the main constituents of body fat in humans and other animals, as well as vegetable fat. They are also present in the blood to enable the bidirectional transference of adipose fat and blood glucose from the liver, and are a major component of human skin oils. (Wikipedia) De novo biosynthesis of triglycerides is also known as the phosphatidic acid pathway, and it is mainly associated with the liver and adipose tissue. All membrane-localized enzymes are coloured dark green in the image. First, dihydroxyacetone phosphate (or glycerone phosphate) from glycolysis is used by the cytosolic enzyme glycerol-3-phosphate dehydrogenase [NAD(+)] to synthesize sn-glycerol 3-phosphate. Second, the mitochondrial outer membrane enzyme glycerol-3-phosphate acyltransferase esterifies an acyl-group to the sn-1 position of sn-glycerol 3-phosphate to form 1-acyl-sn-glycerol 3-phosphate (lysophosphatidic acid or LPA). The next three steps are localized to the endoplasmic reticulum membrane. The enzyme 1-acyl-sn-glycerol-3-phosphate acyltransferase converts LPA into phosphatidic acid (1,2-diacyl-sn-glycerol 3-phosphate) by esterifying an acyl-group to the sn-2 position of the glycerol backbone. Next, magnesium-dependent phosphatidate phosphatase catalyzes the conversion of phosphatidic acid into diacylglycerol. Last, the enzyme diacylglycerol O-acyltransferase synthesizes triacylglycerol from diacylglycerol and a fatty acyl-CoA.

References:
PMID 18238778, PMID 21873652, PMID 16214399, PMID 8944226, PMID 24549054, PMID 7772607, PMID 14702039, PMID 17974005

Pathway: De Novo Triacylglycerol Biosynthesis TG(i-21:0/18:0/i-13:0) (SMP0040930, PW041834)